Organism: Rattus norvegicus
Category: Metabolite Pathway / Metabolic
Propagated by homology from SMP0023339

Summary
A triglyceride (TG, triacylglycerol, TAG, or triacylglyceride) is an ester derived from glycerol and three fatty acids. Triglycerides are the main constituents of body fat in humans and other animals, as well as vegetable fat. They are also present in the blood to enable the bidirectional transference of adipose fat and blood glucose from the liver, and are a major component of human skin oils. (Wikipedia) De novo biosynthesis of triglycerides is also known as the phosphatidic acid pathway, and it is mainly associated with the liver and adipose tissue. All membrane-localized enzymes are coloured dark green in the image. First, dihydroxyacetone phosphate (or glycerone phosphate) from glycolysis is used by the cytosolic enzyme glycerol-3-phosphate dehydrogenase [NAD(+)] to synthesize sn-glycerol 3-phosphate. Second, the mitochondrial outer membrane enzyme glycerol-3-phosphate acyltransferase esterifies an acyl-group to the sn-1 position of sn-glycerol 3-phosphate to form 1-acyl-sn-glycerol 3-phosphate (lysophosphatidic acid or LPA). The next three steps are localized to the endoplasmic reticulum membrane. The enzyme 1-acyl-sn-glycerol-3-phosphate acyltransferase converts LPA into phosphatidic acid (1,2-diacyl-sn-glycerol 3-phosphate) by esterifying an acyl-group to the sn-2 position of the glycerol backbone. Next, magnesium-dependent phosphatidate phosphatase catalyzes the conversion of phosphatidic acid into diacylglycerol. Last, the enzyme diacylglycerol O-acyltransferase synthesizes triacylglycerol from diacylglycerol and a fatty acyl-CoA.

Reactions among these elements
1. Dihydroxyacetone phosphate + NADH => Glycerol 3-phosphate + NAD; catalyst: Glycerol-3-phosphate dehydrogenase [NAD(+)], cytoplasmic
2. Meadoyl-CoA + Glycerol 3-phosphate => Coenzyme A + LysoPA(20:3(5Z,8Z,11Z)/0:0); catalyst: Glycerol-3-phosphate acyltransferase (Gpat2)
3. LysoPA(20:3(5Z,8Z,11Z)/0:0) + Eicosatetraenoyl-CoA => Coenzyme A + PA(20:3(5Z,8Z,11Z)/20:4(8Z,11Z,14Z,17Z)); catalyst: 1-Acyl-sn-glycerol-3-phosphate acyltransferase
4. PA(20:3(5Z,8Z,11Z)/20:4(8Z,11Z,14Z,17Z)) + Water => DG(20:3(5Z,8Z,11Z)/20:4(8Z,11Z,14Z,17Z)/0:0) + Phosphate; catalyst: Phosphatidate phosphatase
5. DG(20:3(5Z,8Z,11Z)/20:4(8Z,11Z,14Z,17Z)/0:0) + Meadoyl-CoA => TG(20:3(5Z,8Z,11Z)/20:4(8Z,11Z,14Z,17Z)/20:3(5Z,8Z,11Z)) + Coenzyme A; catalyst: Diacylglycerol O-acyltransferase

Proteins
Glycerol-3-phosphate dehydrogenase [NAD(+)], cytoplasmic (Gpd1, Q5I0F4)

Metabolites
Coenzyme A; DG(20:3(5Z,8Z,11Z)/20:4(8Z,11Z,14Z,17Z)/0:0); Dihydroxyacetone phosphate; Eicosatetraenoyl-CoA; Glycerol 3-phosphate; Hydrogen Ion; LysoPA(20:3(5Z,8Z,11Z)/0:0); Meadoyl-CoA; NAD; NADH; PA(20:3(5Z,8Z,11Z)/20:4(8Z,11Z,14Z,17Z)); Phosphate; TG(20:3(5Z,8Z,11Z)/20:4(8Z,11Z,14Z,17Z)/20:3(5Z,8Z,11Z)); Water

References
PMID 15057822, PMID 22673903

Pathway: De Novo Triacylglycerol Biosynthesis TG(20:3(5Z,8Z,11Z)/20:4(8Z,11Z,14Z,17Z)/20:3(5Z,8Z,11Z)) (SMP0172185)